A KEGG organism pathway
Organism: Pseudomonas sp. NBB (Prokaryotes > Bacteria > other Gammaproteobacteria > Pseudomonas)
Projected from a reference pathway through KEGG orthologs, so not all of it need apply to this organism.
Only part of this genome's gene assignments is listed here.

Reactions:
7-Methyl-3-oxo-6-octenoyl-CoA => 5-Methylhex-4-enoyl-CoA. 7-Methyl-3-oxo-6-octenoyl-CoA + CoA <=> 5-Methylhex-4-enoyl-CoA + Acetyl-CoA (R08091, EC 2.3.1.16). Catalysed by acetyl-CoA acyltransferase: fadA (NY023_08885).
(2E)-5-Methylhexa-2,4-dienoyl-CoA => 3-Hydroxy-5-methylhex-4-enoyl-CoA. (2E)-5-Methylhexa-2,4-dienoyl-CoA + H2O <=> 3-Hydroxy-5-methylhex-4-enoyl-CoA (R08093, EC 4.2.1.17). Catalysed by 3-hydroxyacyl-CoA dehydrogenase / enoyl-CoA hydratase / 3-hydroxybutyryl-CoA epimerase / enoyl-CoA isomerase: fadB (NY023_08880).
3-Hydroxy-5-methylhex-4-enoyl-CoA => 5-Methyl-3-oxo-4-hexenoyl-CoA. 3-Hydroxy-5-methylhex-4-enoyl-CoA + NAD+ <=> 5-Methyl-3-oxo-4-hexenoyl-CoA + NADH + H+ (R08094, EC 1.1.1.35). Catalysed by 3-hydroxyacyl-CoA dehydrogenase / enoyl-CoA hydratase / 3-hydroxybutyryl-CoA epimerase / enoyl-CoA isomerase: fadB.
5-Methyl-3-oxo-4-hexenoyl-CoA => 3-Methylcrotonyl-CoA. 5-Methyl-3-oxo-4-hexenoyl-CoA + CoA <=> 3-Methylcrotonyl-CoA + Acetyl-CoA (R08095, EC 2.3.1.16). Catalysed by acetyl-CoA acyltransferase: fadA.
cis-2-Methyl-5-isopropylhexa-2,5-dienoyl-CoA => 3-Hydroxy-2,6-dimethyl-5-methylene-heptanoyl-CoA. cis-2-Methyl-5-isopropylhexa-2,5-dienoyl-CoA + H2O <=> 3-Hydroxy-2,6-dimethyl-5-methylene-heptanoyl-CoA (R06411, EC 4.2.1.17). Catalysed by 3-hydroxyacyl-CoA dehydrogenase / enoyl-CoA hydratase / 3-hydroxybutyryl-CoA epimerase / enoyl-CoA isomerase: fadB.
trans-2-Methyl-5-isopropylhexa-2,5-dienoyl-CoA => 3-Hydroxy-2,6-dimethyl-5-methylene-heptanoyl-CoA. trans-2-Methyl-5-isopropylhexa-2,5-dienoyl-CoA + H2O <=> 3-Hydroxy-2,6-dimethyl-5-methylene-heptanoyl-CoA (R06412, EC 4.2.1.17). Catalysed by 3-hydroxyacyl-CoA dehydrogenase / enoyl-CoA hydratase / 3-hydroxybutyryl-CoA epimerase / enoyl-CoA isomerase: fadB.

This pathway is Pinene, camphor and geraniol degradation - Pseudomonas sp. NBB.
KEGG pathway psnd00907
Class: Metabolism > Metabolism of terpenoids and polyketides
